# Phosphatidylcholine Biosynthesis PC(18:1(11Z)/20:3(5Z,8Z,11Z)) (SMP0086904, PW087923)

Organism: Rattus norvegicus
Category: Metabolic

## Reactions and transport
1. PS(18:1(11Z)/20:3(5Z,8Z,11Z)) => Carbon dioxide + PE(18:1(11Z)/20:3(5Z,8Z,11Z)); catalysed by Phosphatidylserine decarboxylase proenzyme, mitochondrial (Pisd)
2. Transport: PE(18:1(11Z)/20:3(5Z,8Z,11Z)) [Mitochondrial Inner Membrane] => PE(18:1(11Z)/20:3(5Z,8Z,11Z)) [Mitochondrial membrane]
3. Transport: PE(18:1(11Z)/20:3(5Z,8Z,11Z)) [Endoplasmic Reticulum Membrane] => PE(18:1(11Z)/20:3(5Z,8Z,11Z)) [Mitochondrial membrane]
4. S-Adenosylmethionine + PE(18:1(11Z)/20:3(5Z,8Z,11Z)) => S-Adenosylhomocysteine + PE-NMe(18:1(11Z)/20:3(5Z,8Z,11Z)); catalysed by Phosphatidylethanolamine N-methyltransferase (Pemt)
5. PE-NMe(18:1(11Z)/20:3(5Z,8Z,11Z)) + S-Adenosylmethionine => PE-NMe2(18:1(11Z)/20:3(5Z,8Z,11Z)) + S-Adenosylhomocysteine; catalysed by Phosphatidylethanolamine N-methyltransferase (Pemt); EC 2.1.1.71
6. PE-NMe2(18:1(11Z)/20:3(5Z,8Z,11Z)) + S-Adenosylmethionine => S-Adenosylhomocysteine + PC(18:1(11Z)/20:3(5Z,8Z,11Z)); catalysed by Phosphatidylethanolamine N-methyltransferase (Pemt); EC 2.1.1.71
7. Transport: PC(18:1(11Z)/20:3(5Z,8Z,11Z)) [Endoplasmic Reticulum Membrane] => PC(18:1(11Z)/20:3(5Z,8Z,11Z)) [Mitochondrial membrane]
8. Ethanolamine + Adenosine triphosphate => Adenosine diphosphate + Hydrogen Ion + O-Phosphoethanolamine; catalysed by Choline/ethanolamine kinase (Chka); EC 2.7.1.82
9. Cytidine triphosphate + O-Phosphoethanolamine => CDP-Ethanolamine + Pyrophosphate; catalysed by Ethanolamine-phosphate cytidylyltransferase (Pcyt2); EC 2.7.7.14
10. CDP-Ethanolamine + DG(18:1(11Z)/20:3(5Z,8Z,11Z)/0:0) => Cytidine monophosphate + PE(18:1(11Z)/20:3(5Z,8Z,11Z)); catalysed by Cholinephosphotransferase 1 (Chpt1)
11. Choline + Adenosine triphosphate => Adenosine diphosphate + Phosphorylcholine; catalysed by Choline/ethanolamine kinase (Chka)
12. Cytidine triphosphate + Phosphorylcholine => CDP-Choline + Pyrophosphate; catalysed by Choline-phosphate cytidylyltransferase (Pcyt1a); EC 2.7.7.15
13. CDP-Choline + DG(18:1(11Z)/20:3(5Z,8Z,11Z)/0:0) => Cytidine monophosphate + Hydrogen Ion + PC(18:1(11Z)/20:3(5Z,8Z,11Z)); catalysed by Cholinephosphotransferase 1 (Chpt1)

## Proteins
Phosphatidylethanolamine N-methyltransferase (Pemt, Q08388); Phosphatidylserine decarboxylase proenzyme, mitochondrial (Pisd, D3ZAW2); Choline-phosphate cytidylyltransferase A (Pcyt1a, P19836); Ethanolamine-phosphate cytidylyltransferase (Pcyt2, O88637); Choline kinase alpha (Chka, Q01134); Cholinephosphotransferase 1 (Chpt1, Q66H21)

## Metabolites
Adenosine diphosphate; Adenosine triphosphate; CDP-Choline; CDP-Ethanolamine; Carbon dioxide; Choline; Cytidine monophosphate; Cytidine triphosphate; DG(18:1(11Z)/20:3(5Z,8Z,11Z)/0:0); Ethanolamine; Hydrogen Ion; O-Phosphoethanolamine; PC(18:1(11Z)/20:3(5Z,8Z,11Z)); PE(18:1(11Z)/20:3(5Z,8Z,11Z)); PE-NMe(18:1(11Z)/20:3(5Z,8Z,11Z)); PE-NMe2(18:1(11Z)/20:3(5Z,8Z,11Z)); PS(18:1(11Z)/20:3(5Z,8Z,11Z)); Phosphorylcholine; Pyrophosphate; S-Adenosylhomocysteine; S-Adenosylmethionine

## Summary
Phosphatidylcholines (PC) are a class of phospholipids that incorporate a phosphocholine headgroup into a diacylglycerol backbone. They are the most abundant phospholipid in eukaryotic cell membranes and has both structural and signalling roles. In eukaryotes, there exist two phosphatidylcholine biosynthesis pathways: the Kennedy pathway and the methylation pathway. The Kennedy pathway begins with the direct phosphorylation of free choline into phosphocholine followed by conversion into CDP-choline and subsequently phosphatidylcholine. It is the major synthesis route in animals. The methylation pathway involves the 3 successive methylations of phosphatidylethanolamine to form phosphatidylcholine. The first reaction of the Kennedy pathway involves the cytosol-localized enzyme choline/ethanolamine kinase catalyzing the conversion of choline into phosphocholine. Second, choline-phosphate cytidylyltransferase, localized to the endoplasmic reticulum membrane, catalyzes the conversion of phosphocholine to CDP-choline. Last, choline/ethanolaminephosphotransferase catalyzes phosphatidylcholine biosynthesis from CDP-choline. It requires either magnesium or manganese ions as cofactors. A parallel Kennedy pathway forms phosphatidylethanolamine from ethanolamine - the only difference being a different enzyme, ethanolamine-phosphate cytidylyltransferase, catalyzing the second step. Phosphatidylethanolamine is also synthesized from phosphatidylserine in the mitochondrial membrane by phosphatidylserine decarboxylase. Phosphatidylethanolamine funnels into the methylation pathway in which phosphatidylethanolamine N-methyltransferase (PEMT) then catalyzes three sequential N-methylation steps to convert phosphatidylethanolamine to phosphatidylcholine. PEMT uses S-adenosyl-L-methionine as a methyl donor.